One subsystem of sf301 (PaulineGHG/aucomana), a genome-scale metabolic model of an organism or community that the file does not name: 4 reactions and 5 genes.

1. 3-Dehydro-L-gulonate:NAD+ 2-oxidoreductase
   H+ + 2,3-didehydro-L-gulonate + NADH -> 3-dehydro-L-gulonate + NAD+  (cytosol)
   Genes: SF3619

2. 3-dehydro-L-gulonate-6-phosphate carboxy-lyase
   H+ + 3-dehydro-L-gulonate 6-phosphate -> L-xylulose 5-phosphate + CO2  (cytosol)
   Genes: SF4351

3. putative hexulose-6-phosphate isomerase
   L-xylulose 5-phosphate -> L-ribulose 5-phosphate  (cytosol)
   Genes: SF4352

4. L-ribulose-5-phosphate 4-epimerase
   L-ribulose 5-phosphate <-> D-xylulose 5-phosphate  (cytosol)
   Genes: (SF4353) or (SF0056)

Genes: SF4352, SF4353, SF0056, SF3619, SF4351

Subsystem: L-ascorbate degradation II (bacterial, aerobic)